Fatty acid degradation in Amycolatopsis mediterranei S699
Subsystem of Path2Models BMID000000140876, a genome-scale metabolic model of Amycolatopsis mediterranei S699. It holds 32 reactions and 44 genes.
The model assigns no subsystems; reactions are grouped by the KEGG pathway of their KEGG reaction, so a group may be only a fragment of its pathway. Arrows are two-way because the pipeline did not curate directions.

reaction | equation | compartment | EC | gene rule | PMID
(S)-3-Hydroxybutanoyl-CoA hydro-lyase | H2O + crotonoyl-CoA(4-) ⇌ (S)-3-hydroxybutanoyl-CoA(4-) | intracellular | 4.2.1.-, 4.2.1.116, 4.2.1.17, 4.2.1.55 | RAM_RS02760 [RAM_02780] or RAM_RS08145 [RAM_08195] or RAM_RS12510 [RAM_12615] or RAM_RS12890 [RAM_13000] or RAM_RS16985 [RAM_17180] or RAM_RS17030 [RAM_17225] or RAM_RS19385 [RAM_19640] or RAM_RS19420 [RAM_19675] or RAM_RS25065 [RAM_25440] or RAM_RS32015 [RAM_32645] or RAM_RS36090 [RAM_36825] or RAM_RS36245 [RAM_36980] or RAM_RS39750 [RAM_40560] or RAM_RS19415 [RAM_19670] | -
(S)-3-Hydroxybutanoyl-CoA:NAD+ oxidoreductase | H(+) + NADH(2-) + acetoacetyl-CoA(4-) ⇌ (S)-3-hydroxybutanoyl-CoA(4-) + NAD(+) | intracellular | 1.1.1.157, 1.1.1.211, 1.1.1.35 | RAM_RS39750 [RAM_40560] or RAM_RS20410 [RAM_20695] or RAM_RS23900 [RAM_24255] or RAM_RS36650 [RAM_37395] or RAM_RS38990 [RAM_39790] or RAM_RS44995 [RAM_45845] or RAM_RS45435 [RAM_46290] | -
(S)-3-Hydroxybutanoyl-CoA 3-epimerase | (R)-3-hydroxybutanoyl-CoA(4-) ⇌ (S)-3-hydroxybutanoyl-CoA(4-) | intracellular | 5.1.2.3 | RAM_RS39750 [RAM_40560] | -
(S)-hydroxyhexanoyl-CoA:NAD+ oxidoreductase | H(+) + NADH(2-) + 3-oxohexanoyl-CoA ⇌ (S)-3-hydroxyhexanoyl-CoA + NAD(+) | intracellular | 1.1.1.211, 1.1.1.35 | RAM_RS39750 [RAM_40560] | -
(S)-Hydroxyhexanoyl-CoA hydro-lyase | H2O + trans-hex-2-enoyl-CoA ⇌ (S)-3-hydroxyhexanoyl-CoA | intracellular | 4.2.1.-, 4.2.1.17, 4.2.1.74 | RAM_RS02760 [RAM_02780] or RAM_RS08145 [RAM_08195] or RAM_RS12510 [RAM_12615] or RAM_RS12890 [RAM_13000] or RAM_RS16985 [RAM_17180] or RAM_RS17030 [RAM_17225] or RAM_RS19385 [RAM_19640] or RAM_RS19420 [RAM_19675] or RAM_RS25065 [RAM_25440] or RAM_RS32015 [RAM_32645] or RAM_RS36090 [RAM_36825] or RAM_RS36245 [RAM_36980] or RAM_RS39750 [RAM_40560] | -
(S)-hydroxyoctanoyl-CoA:NAD+ oxidoreductase | H(+) + NADH(2-) + 3-oxooctanoyl-CoA ⇌ (S)-3-hydroxyoctanoyl-CoA + NAD(+) | intracellular | 1.1.1.211, 1.1.1.35 | RAM_RS39750 [RAM_40560] | -
(S)-Hydroxyoctanoyl-CoA hydro-lyase | H2O + trans-oct-2-enoyl-CoA ⇌ (S)-3-hydroxyoctanoyl-CoA | intracellular | 4.2.1.17, 4.2.1.74 | RAM_RS02760 [RAM_02780] or RAM_RS08145 [RAM_08195] or RAM_RS12510 [RAM_12615] or RAM_RS12890 [RAM_13000] or RAM_RS16985 [RAM_17180] or RAM_RS17030 [RAM_17225] or RAM_RS19385 [RAM_19640] or RAM_RS19420 [RAM_19675] or RAM_RS25065 [RAM_25440] or RAM_RS32015 [RAM_32645] or RAM_RS36090 [RAM_36825] or RAM_RS36245 [RAM_36980] or RAM_RS39750 [RAM_40560] | -
(S)-hydroxydecanoyl-CoA:NAD+ oxidoreductase | H(+) + NADH(2-) + 3-oxodecanoyl-CoA ⇌ (S)-3-hydroxydecanoyl-CoA + NAD(+) | intracellular | 1.1.1.211, 1.1.1.35 | RAM_RS39750 [RAM_40560] | -
(S)-Hydroxydecanoyl-CoA hydro-lyase | H2O + trans-dec-2-enoyl-CoA ⇌ (S)-3-hydroxydecanoyl-CoA | intracellular | 4.2.1.17, 4.2.1.74 | RAM_RS02760 [RAM_02780] or RAM_RS08145 [RAM_08195] or RAM_RS12510 [RAM_12615] or RAM_RS12890 [RAM_13000] or RAM_RS16985 [RAM_17180] or RAM_RS17030 [RAM_17225] or RAM_RS19385 [RAM_19640] or RAM_RS19420 [RAM_19675] or RAM_RS25065 [RAM_25440] or RAM_RS32015 [RAM_32645] or RAM_RS36090 [RAM_36825] or RAM_RS36245 [RAM_36980] or RAM_RS39750 [RAM_40560] | -
(S)-3-hydroxydodecanoyl-CoA:NAD+ oxidoreductase | H(+) + NADH(2-) + 3-oxolauroyl-CoA ⇌ (S)-3-hydroxylauroyl-CoA + NAD(+) | intracellular | 1.1.1.211, 1.1.1.35 | RAM_RS39750 [RAM_40560] | -
(S)-3-Hydroxydodecanoyl-CoA hydro-lyase | H2O + trans-dodec-2-enoyl-CoA(4-) ⇌ (S)-3-hydroxylauroyl-CoA | intracellular | 4.2.1.17, 4.2.1.74 | RAM_RS02760 [RAM_02780] or RAM_RS08145 [RAM_08195] or RAM_RS12510 [RAM_12615] or RAM_RS12890 [RAM_13000] or RAM_RS16985 [RAM_17180] or RAM_RS17030 [RAM_17225] or RAM_RS19385 [RAM_19640] or RAM_RS19420 [RAM_19675] or RAM_RS25065 [RAM_25440] or RAM_RS32015 [RAM_32645] or RAM_RS36090 [RAM_36825] or RAM_RS36245 [RAM_36980] or RAM_RS39750 [RAM_40560] | -
primary_alcohol:NAD+ oxidoreductase | H(+) + NADH(2-) + aldehyde ⇌ NAD(+) + a primary alcohol | intracellular | 1.1.1.1, 1.1.1.71 | RAM_RS17350 [RAM_17550] or RAM_RS21745 [RAM_22045] | -
Alkane,reduced-rubredoxin:oxygen 1-oxidoreductase | A + dioxygen + a reduced rubredoxin ⇌ H2O + an oxidized rubredoxin + a primary alcohol | intracellular | 1.14.15.3 | RAM_RS32180 [RAM_32810] | -
Fatty acid,reduced rubredoxin:oxygen oxidoreductase (omega-hydroxylating) | H2O + an oxidized rubredoxin + omega-hydroxy fatty acid ⇌ dioxygen + a reduced rubredoxin + fatty acid anion | intracellular | 1.14.15.3 | RAM_RS32180 [RAM_32810] | -
rubredoxin:NAD+ oxidoreductase | H(+) + 2 a reduced rubredoxin + NAD(+) ⇌ NADH(2-) + 2 an oxidized rubredoxin | intracellular | 1.18.1.1, 1.18.1.3, 1.18.1.4 | RAM_RS22005 [RAM_22320] | -
(S)-3-Hydroxytetradecanoyl-CoA:NAD+ oxidoreductase | H(+) + NADH(2-) + 3-oxotetradecanoyl-CoA ⇌ (S)-3-hydroxytetradecanoyl-CoA + NAD(+) | intracellular | 1.1.1.211, 1.1.1.35 | RAM_RS39750 [RAM_40560] | -
(S)-3-Hydroxytetradecanoyl-CoA hydro-lyase | H2O + trans-tetradec-2-enoyl-CoA ⇌ (S)-3-hydroxytetradecanoyl-CoA | intracellular | 4.2.1.17, 4.2.1.74 | RAM_RS02760 [RAM_02780] or RAM_RS08145 [RAM_08195] or RAM_RS12510 [RAM_12615] or RAM_RS12890 [RAM_13000] or RAM_RS16985 [RAM_17180] or RAM_RS17030 [RAM_17225] or RAM_RS19385 [RAM_19640] or RAM_RS19420 [RAM_19675] or RAM_RS25065 [RAM_25440] or RAM_RS32015 [RAM_32645] or RAM_RS36090 [RAM_36825] or RAM_RS36245 [RAM_36980] or RAM_RS39750 [RAM_40560] | -
(S)-3-Hydroxyhexadecanoyl-CoA:NAD+ oxidoreductase | H(+) + NADH(2-) + 3-oxopalmitoyl-CoA(4-) ⇌ NAD(+) + (S)-3-hydroxypalmitoyl-CoA | intracellular | 1.1.1.211, 1.1.1.35 | RAM_RS39750 [RAM_40560] | -
(S)-3-Hydroxyhexadecanoyl-CoA hydro-lyase | H2O + (E)-hexadec-2-enoyl-CoA ⇌ (S)-3-hydroxypalmitoyl-CoA | intracellular | 4.2.1.17, 4.2.1.74 | RAM_RS02760 [RAM_02780] or RAM_RS08145 [RAM_08195] or RAM_RS12510 [RAM_12615] or RAM_RS12890 [RAM_13000] or RAM_RS16985 [RAM_17180] or RAM_RS17030 [RAM_17225] or RAM_RS19385 [RAM_19640] or RAM_RS19420 [RAM_19675] or RAM_RS25065 [RAM_25440] or RAM_RS32015 [RAM_32645] or RAM_RS36090 [RAM_36825] or RAM_RS36245 [RAM_36980] or RAM_RS39750 [RAM_40560] | -
Fatty acid,reduced-flavoprotein:oxygen oxidoreductase (omega-hydroxylating) | H2O + an oxidized flavoprotein + omega-hydroxy fatty acid ⇌ a reduced flavoprotein + dioxygen + fatty acid anion | intracellular | 1.14.15.3 | RAM_RS32180 [RAM_32810] | -
cis,cis-3,6-Dodecadienoyl-CoA delta3-cis-delta2-trans-isomerase | trans,cis-Lauro-2,6-dienoyl-CoA ⇌ cis,cis-3,6-Dodecadienoyl-CoA | intracellular | 5.3.3.8 | RAM_RS39750 [RAM_40560] | -
butanoyl-CoA:acetyl-CoA C-butanoyltransferase | CoA + 3-oxohexanoyl-CoA ⇌ acetyl-CoA(4-) + butanoyl-CoA | intracellular | 2.3.1.155, 2.3.1.16, 2.3.1.9 | RAM_RS07970 [RAM_08015] or RAM_RS12850 [RAM_12960] or RAM_RS12875 [RAM_12985] or RAM_RS17010 [RAM_17205] or RAM_RS19285 [RAM_19540] or RAM_RS34965 [RAM_35680] or RAM_RS36250 [RAM_36985] or RAM_RS39755 [RAM_40565] or RAM_RS40825 [RAM_41655] or RAM_RS46490 [RAM_47360] | -
Acetyl-CoA:acetyl-CoA C-acetyltransferase | CoA + acetoacetyl-CoA(4-) ⇌ 2 acetyl-CoA(4-) | intracellular | 2.3.1.16, 2.3.1.9 | RAM_RS07970 [RAM_08015] or RAM_RS12850 [RAM_12960] or RAM_RS12875 [RAM_12985] or RAM_RS17010 [RAM_17205] or RAM_RS19285 [RAM_19540] or RAM_RS34965 [RAM_35680] or RAM_RS36250 [RAM_36985] or RAM_RS39755 [RAM_40565] or RAM_RS40825 [RAM_41655] or RAM_RS46490 [RAM_47360] | -
Butanoyl-CoA:oxygen 2-oxidoreductase | H(+) + crotonoyl-CoA(4-) + FADH2 ⇌ H(+) + butanoyl-CoA + FAD | intracellular | 1.3.3.6, 1.3.8.1, 1.3.8.7, 1.3.99.-, 1.3.99.2, 1.3.99.3 | RAM_RS40680 [RAM_41510] | -
Glutaryl-CoA:(acceptor) 2,3-oxidoreductase (decarboxylating) | H(+) + CO(2) + crotonoyl-CoA(4-) + FADH2 ⇌ 2 H(+) + glutaryl-CoA(5-) + FAD | intracellular | 1.3.8.6, 1.3.99.7 | RAM_RS11445 [RAM_11540] or RAM_RS32030 [RAM_32660] or RAM_RS32525 [RAM_33165] | -
Palmitate:CoA ligase (AMP-forming) | diphosphate(3-) + AMP + palmitoyl-CoA ⇌ palmitate + CoA + ATP | intracellular | 6.2.1.12, 6.2.1.3 | RAM_RS02430 [RAM_02445] or RAM_RS05045 [RAM_05070] or RAM_RS12330 [RAM_12435] or RAM_RS51045 [RAM_15930] or RAM_RS32540 [RAM_33180] or RAM_RS38670 [RAM_39470] | -
Hexanoyl-CoA:(acceptor) 2,3-oxidoreductase | H(+) + FADH2 + trans-hex-2-enoyl-CoA ⇌ H(+) + hexanoyl-CoA + FAD | intracellular | 1.3.3.6, 1.3.8.1, 1.3.8.7, 1.3.8.8, 1.3.99.-, 1.3.99.13, 1.3.99.2, 1.3.99.3 | RAM_RS40680 [RAM_41510] | -
Octanoyl-CoA:oxygen 2-oxidoreductase | H(+) + octanoyl-CoA(4-) + FAD ⇌ H(+) + FADH2 + trans-oct-2-enoyl-CoA | intracellular | 1.3.3.6, 1.3.8.7, 1.3.8.8, 1.3.99.-, 1.3.99.13, 1.3.99.3 | RAM_RS40680 [RAM_41510] | -
Decanoyl-CoA:(acceptor) 2,3-oxidoreductase | H(+) + FADH2 + trans-dec-2-enoyl-CoA ⇌ H(+) + decanoyl-CoA + FAD | intracellular | 1.3.3.6, 1.3.8.7, 1.3.8.8, 1.3.99.-, 1.3.99.13, 1.3.99.3 | RAM_RS40680 [RAM_41510] | -
Lauroyl-CoA:(acceptor) 2,3-oxidoreductase | H(+) + lauroyl-CoA(4-) + FAD ⇌ H(+) + FADH2 + trans-dodec-2-enoyl-CoA(4-) | intracellular | 1.3.3.6, 1.3.8.7, 1.3.8.8, 1.3.99.-, 1.3.99.13, 1.3.99.3 | RAM_RS40680 [RAM_41510] | -
Tetradecanoyl-CoA:(acceptor) 2,3-oxidoreductase | H(+) + myristoyl-CoA(4-) + FAD ⇌ H(+) + FADH2 + trans-tetradec-2-enoyl-CoA | intracellular | 1.3.3.6, 1.3.8.7, 1.3.8.8, 1.3.8.9, 1.3.99.-, 1.3.99.13, 1.3.99.3 | RAM_RS40680 [RAM_41510] | -
Palmitoyl-CoA:oxygen 2-oxidoreductase | H(+) + palmitoyl-CoA + FAD ⇌ H(+) + FADH2 + (E)-hexadec-2-enoyl-CoA | intracellular | 1.3.3.6, 1.3.8.7, 1.3.8.8, 1.3.8.9, 1.3.99.-, 1.3.99.13, 1.3.99.3 | RAM_RS40680 [RAM_41510] | -